One subsystem of EMBL GEMs Bifidobacterium coryneforme LMG18911, a genome-scale metabolic model of Bifidobacterium coryneforme LMG18911: 3 reactions and 2 genes.
The model file names no subsystems; reactions are grouped by the subsystem or pathway that their identifiers have in BiGG, VMH, KEGG or MetaCyc, so a group may be only a fragment of its pathway.

1. Acetoin dehydrogenase, EC 1.1.1.303
   Nicotinamide adenine dinucleotide + R Acetoin -> H+ + Nicotinamide adenine dinucleotide - reduced + Diacetyl  (cytosol)
   Genes: bcor_RS05270

2. Acetoin dehydrogenase
   Nicotinamide adenine dinucleotide phosphate + R Acetoin -> H+ + Nicotinamide adenine dinucleotide phosphate - reduced + Diacetyl  (cytosol)
   Genes: bcor_RS05270

3. HCO3 equilibration reaction, EC 4.2.1.1
   CO2 + H2O <-> H+ + Bicarbonate  (cytosol)
   Genes: WP_033498611.1 (can also be spontaneous)

Subsystem: Butanoate metabolism